# Nicotinate and nicotinamide metabolism - Arthrobacter sp. TES
KEGG pathway artt00760
Organism: Arthrobacter sp. TES (Prokaryotes > Bacteria > Actinomycetota > Arthrobacter)
Projected from a reference pathway through KEGG orthologs, so not all of it need apply to this organism.
Only part of this genome's gene assignments is listed here.
Class: Metabolism > Metabolism of cofactors and vitamins

[Nicotine degradation, pyridine pathway, nicotine => 2,6-dihydroxypyridine/succinate semialdehyde (module M00810, complete in this genome)]
1) Nicotine => (S)-6-Hydroxynicotine. Nicotine + Acceptor + H2O <=> (S)-6-Hydroxynicotine + Reduced acceptor (R02860, EC 1.5.99.4). Catalysed by nicotine dehydrogenase subunit A: IG195_19710; nicotine dehydrogenase subunit C: IG195_19700.
2) (S)-6-Hydroxynicotine => 5-(6-Hydroxypyridin-3-yl)-1-methyl-3,4-dihydro-2H-pyrrol-1-ium. (S)-6-Hydroxynicotine + Oxygen <=> 5-(6-Hydroxypyridin-3-yl)-1-methyl-3,4-dihydro-2H-pyrrol-1-ium + Hydrogen peroxide (R13642). Catalysed by (S)-6-hydroxynicotine oxidase: IG195_19695.
3) New starting compound: (R)-Nicotine => (R)-6-Hydroxynicotine. (R)-Nicotine + Acceptor + H2O <=> (R)-6-Hydroxynicotine + Reduced acceptor (R07946, EC 1.5.99.4). Catalysed by nicotine dehydrogenase subunit A: IG195_19710; nicotine dehydrogenase subunit C: IG195_19700.
4) (R)-6-Hydroxynicotine => 5-(6-Hydroxypyridin-3-yl)-1-methyl-3,4-dihydro-2H-pyrrol-1-ium. Reaction R13644.
5) 5-(6-Hydroxypyridin-3-yl)-1-methyl-3,4-dihydro-2H-pyrrol-1-ium => 6-Hydroxypseudooxynicotine. 5-(6-Hydroxypyridin-3-yl)-1-methyl-3,4-dihydro-2H-pyrrol-1-ium + H2O <=> 6-Hydroxypseudooxynicotine (R13643). Non-enzymatic.
6) 6-Hydroxypseudooxynicotine => 2,6-Dihydroxypseudooxynicotine. 6-Hydroxypseudooxynicotine + Acceptor + H2O <=> 2,6-Dihydroxypseudooxynicotine + Reduced acceptor (R07514, EC 1.5.99.14). Catalysed by 6-hydroxypseudooxynicotine dehydrogenase subunit beta: IG195_19675.
7) 2,6-Dihydroxypseudooxynicotine => 2,6-Dihydroxypyridine + 4-Methylaminobutyrate. 2,6-Dihydroxypseudooxynicotine + H2O <=> 2,6-Dihydroxypyridine + 4-Methylaminobutyrate (R07515, EC 3.7.1.19). Catalysed by 2,6-dihydroxypseudooxynicotine hydrolase: IG195_19645.
8) 4-Methylaminobutyrate => Succinate semialdehyde. 4-Methylaminobutyrate + Oxygen + H2O <=> Succinate semialdehyde + Methylamine + Hydrogen peroxide (R10101, EC 1.5.3.21). Catalysed by 4-methylaminobutanoate oxidase (methylamine-forming): IG195_19520.

[NAD biosynthesis, aspartate => quinolinate => NAD (module M00115, partly present)]
1) L-Aspartate => Iminoaspartate. L-Aspartate + Oxygen <=> Iminoaspartate + Hydrogen peroxide (R00481, EC 1.4.3.16). Catalysed by L-aspartate oxidase: nadB (IG195_15335).
2) Iminoaspartate => Quinolinate. Quinolinate + 2 H2O + Orthophosphate <=> Iminoaspartate + Glycerone phosphate (R04292, EC 2.5.1.72). Catalysed by quinolinate synthase: nadA (IG195_15330).
3) Quinolinate => Nicotinate D-ribonucleotide. Reaction R03348.
4) Nicotinate D-ribonucleotide <=> Deamino-NAD+. Reaction R03005.
5) Deamino-NAD+ => NAD+. ATP + Deamino-NAD+ + Ammonia <=> AMP + Diphosphate + NAD+ (R00189, EC 6.3.1.5). Catalysed by NAD+ synthase: nadE (IG195_05500).

[Further reactions]
* Maleic acid <=> Fumarate (R01087, EC 5.2.1.1). Catalysed by maleate isomerase: IG195_19440.
* 2,6-Dihydroxypyridine => 2,3,6-Trihydroxypyridine. 2,6-Dihydroxypyridine + Oxygen + NADH + H+ <=> 2,3,6-Trihydroxypyridine + NAD+ + H2O (R04130, EC 1.14.13.10). Catalysed by 2,6-dihydroxypyridine 3-monooxygenase: dhpH (IG195_19625).
* Succinate semialdehyde => Succinate. Succinate semialdehyde + NAD+ + H2O <=> Succinate + NADH + H+ (R00713, EC 1.2.1.16). Catalysed by succinate-semialdehyde dehydrogenase / glutarate-semialdehyde dehydrogenase: IG195_02060, IG195_19525.
* Succinate semialdehyde => Succinate. Succinate semialdehyde + NADP+ + H2O <=> Succinate + NADPH + H+ (R00714, EC 1.2.1.16, 1.2.1.79). Catalysed by succinate-semialdehyde dehydrogenase / glutarate-semialdehyde dehydrogenase: IG195_02060, IG195_19525.
* Nicotinate D-ribonucleotide => Nicotinate D-ribonucleoside. Nicotinate D-ribonucleotide + H2O <=> Nicotinate D-ribonucleoside + Orthophosphate (R03346, EC 3.1.3.5). Catalysed by 5'-nucleotidase: IG195_05400.
* Deamino-NAD+ => Nicotinate D-ribonucleotide. Deamino-NAD+ + H2O <=> AMP + Nicotinate D-ribonucleotide (R03004, EC 3.6.1.22). Catalysed by NAD+ diphosphatase: nudC (IG195_14360).
* NAD+ => Nicotinamide D-ribonucleotide. NAD+ + H2O <=> AMP + Nicotinamide D-ribonucleotide (R00103, EC 3.6.1.22). Catalysed by NAD+ diphosphatase: nudC.
* Nicotinamide D-ribonucleotide => Nicotinamide-beta-riboside. Nicotinamide D-ribonucleotide + H2O <=> Nicotinamide-beta-riboside + Orthophosphate (R02323, EC 3.1.3.5). Catalysed by 5'-nucleotidase: IG195_05400.

[Modules complete in this genome]
* Nicotine degradation, pyridine pathway, nicotine => 2,6-dihydroxypyridine/succinate semialdehyde (M00810)
